Starch and sucrose metabolism in Enterococcus faecium EnGen0375
Subsystem of AGORA2 Enterococcus faecium EnGen0375, a genome-scale metabolic model of Enterococcus faecium EnGen0375, version 2.01. It holds 12 reactions and 24 genes.

1. 1,4-beta-D-Glucan glucohydrolase, EC 3.2.1.21
   cellobiose + Water => 2 D-glucose  (cytosol)
   Genes: WP_002287583.1 or I575_RS12705 or WP_002296776.1 or I575_RS16245 or I575_RS05810 or I575_RS13645 or I575_RS16415
   MetaNetX MNXR6106

2. Dextrin 6-alpha-D-glucanohydrolase
   5 Water + starch, structure 1 (1,6-{7[1,4-Glc], 4[1,4-Glc]}) <=> 1,4-alpha-D-glucan + 5 D-glucose  (cytosol)
   Genes: E6A31_RS11965 [WP_002286026.1]

3. beta-glucosidase (methyl-alpha-D-glucoside), EC 3.2.1.21
   Water + alpha-Methyl-D-glucoside <=> D-glucose + methanol  (cytosol)
   Genes: I575_RS16245 or I575_RS05810 or I575_RS13645 or I575_RS16415 or WP_002287583.1 or I575_RS12705 or WP_002296776.1
   MetaNetX MNXR94312

4. beta-glucosidase, EC 3.2.1.21
   Water + beta-Methylglucoside <=> D-glucose + methanol  (cytosol)
   Genes: WP_002296776.1 or WP_002287583.1 or I575_RS12705 or I575_RS13645 or I575_RS16415 or I575_RS05810 or I575_RS16245
   MetaNetX MNXR94313

5. Maltose phosphorylase, EC 2.4.1.8
   Maltose + hydrogenphosphate <=> beta D-Glucose 1-phosphate + D-glucose  (cytosol)
   Genes: (I575_RS07755 or I575_RS09195) and (I575_RS09195 or E6A31_RS01735 [WP_002286373.1] or I575_RS07755)
   MetaNetX MNXR93724

6. alpha,alpha-Trehalose:orthophosphate beta-D-glucosyltransferase, EC 2.4.1.64
   hydrogenphosphate + Trehalose <=> beta D-Glucose 1-phosphate + D-glucose  (cytosol)
   Genes: (I575_RS09195 or E6A31_RS01735 [WP_002286373.1] or I575_RS07755) and (I575_RS09195 or I575_RS07755)
   MetaNetX MNXR93767

7. Sucrose:sucrose 1F-beta-D-fructosyltransferase
   2 Sucrose <=> 1F-beta-D-Fructosylsucrose + D-glucose  (cytosol)
   Genes: I575_RS13970 or E6A31_RS10735 [WP_002287304.1]

8. 3 phospho D glyceroyl phosphate alpha D glucose 1 phosphate 6 phosphotransferase
   3-Phospho-D-glyceroyl phosphate + D-Glucose 1-phosphate <=> 3-Phospho-D-glycerate + Alpha-D-Glucose 1,6-bisphosphate  (cytosol)
   Genes: I575_RS18115 or pfkA [WP_002304759.1]
   MetaNetX MNXR33785

9. Alpha-Glucosidase, EC 3.2.1.20
   Water + Maltose => 2 D-glucose  (cytosol)
   Genes: (I575_RS11015 or WP_002286071.1) or (E6A31_RS12080 [WP_002285985.1] or I575_RS04135)
   KEGG R00028; MetaNetX MNXR101350

10. maltose-6-phosphate hydrolase, EC 3.2.1.122
   Water + Maltose 6-phosphate => D-Glucose 6-phosphate + D-glucose  (cytosol)
   Genes: I575_RS12850 or WP_002303716.1
   MetaNetX MNXR93691

11. maltose O-acetyltransferase, EC 2.3.1.79
   Acetyl-CoA + Maltose <=> Acetyl-maltose + Coenzyme A  (cytosol)
   Genes: WP_002301156.1 or I575_RS06660
   MetaNetX MNXR3392

12. trehalose-6-phosphate hydrolase, EC 3.2.1.93
   Water + alpha,alpha-Trehalose 6-phosphate => D-Glucose 6-phosphate + D-glucose  (cytosol)
   Genes: I575_RS09385
   MetaNetX MNXR93690

Genes: WP_002287583.1, I575_RS12705, WP_002296776.1, I575_RS16245, I575_RS05810, I575_RS13645, I575_RS16415, E6A31_RS11965, I575_RS18115, pfkA, I575_RS11015, WP_002286071.1, E6A31_RS12080, I575_RS04135, I575_RS12850, WP_002303716.1, WP_002301156.1, I575_RS06660, I575_RS07755, I575_RS09195, E6A31_RS01735, I575_RS13970, E6A31_RS10735, I575_RS09385